Pathway: Pyrimidine metabolism - Mycobacterium avium subsp. avium
KEGG pathway mavm00240
Organism: Mycobacterium avium subsp. avium (Prokaryotes > Bacteria > Actinomycetota > Mycobacterium)
The steps and any description are KEGG's general ones. This genome's genes are matched to them by orthology.
Only part of this genome's gene assignments is listed here.
Class: Metabolism > Nucleotide metabolism

[Pyrimidine deoxyribonucleotide biosynthesis, UDP => dTTP (module M00938, complete in this genome)]
(1) UDP => dUDP. dUDP + Thioredoxin disulfide + H2O <=> Thioredoxin + UDP (R02018, EC 1.17.4.1). Catalysed by ribonucleoside-diphosphate reductase alpha chain: nrdE (MAA44156_00783); ribonucleoside-diphosphate reductase beta chain: nrdF2 (MAA44156_00788), nrdB (MAA44156_04375).
(2) dUDP <=> dUTP. ATP + dUDP <=> ADP + dUTP (R02331, EC 2.7.4.6). Catalysed by nucleoside-diphosphate kinase: ndkA (MAA44156_02585).
(3) dUTP => dUMP. dUTP + H2O <=> dUMP + Diphosphate (R02100, EC 3.6.1.23). Catalysed by dUTP diphosphatase: dut (MAA44156_01913).
(4) dUMP => dTMP. dUMP + 5,10-Methylenetetrahydrofolate <=> Dihydrofolate + dTMP (R02101, EC 2.1.1.45). Catalysed by thymidylate synthase: thyA (MAA44156_01972). Alternatively: 5,10-Methylenetetrahydrofolate + dUMP + NADPH + H+ <=> Tetrahydrofolate + dTMP + NADP+ (R06613, EC 2.1.1.148). Catalysed by thymidylate synthase (FAD): thyX (MAA44156_01968).
(5) dTMP => dTDP. ATP + dTMP <=> ADP + dTDP (R02094, EC 2.7.4.9). Catalysed by dTMP kinase: tmk (MAA44156_03656).
(6) dTDP <=> dTTP. ATP + dTDP <=> ADP + dTTP (R02093, EC 2.7.4.6). Catalysed by nucleoside-diphosphate kinase: ndkA.

[Pyrimidine ribonucleotide biosynthesis, UMP => UDP/UTP,CDP/CTP (module M00052, complete in this genome)]
(1) UMP <=> UDP. ATP + UMP <=> ADP + UDP (R00158, EC 2.7.4.22). Catalysed by uridylate kinase: pyrH (MAA44156_02049).
(2) UDP <=> UTP. ATP + UDP <=> ADP + UTP (R00156, EC 2.7.4.6). Catalysed by nucleoside-diphosphate kinase: ndkA.
(3) UTP => CTP. ATP + UTP + Ammonia <=> ADP + Orthophosphate + CTP (R00571, EC 6.3.4.2). Catalysed by CTP synthase: pyrG (MAA44156_01375). Alternatively: ATP + UTP + L-Glutamine + H2O <=> ADP + Orthophosphate + CTP + L-Glutamate (R00573, EC 6.3.4.2). Catalysed by CTP synthase: pyrG.
(4) CTP <=> CDP. ATP + CDP <=> ADP + CTP (R00570, EC 2.7.4.6). Catalysed by nucleoside-diphosphate kinase: ndkA.

[Deoxyribonucleotide biosynthesis, ADP/GDP/CDP/UDP => dATP/dGTP/dCTP/dUTP (module M00053, complete in this genome)]
(1) ADP => dADP. dADP + Thioredoxin disulfide + H2O <=> Thioredoxin + ADP (R02017, EC 1.17.4.1). Catalysed by ribonucleoside-diphosphate reductase alpha chain: nrdE; ribonucleoside-diphosphate reductase beta chain: nrdF2, nrdB.
(2) dADP => dATP. ATP + dADP <=> ADP + dATP (R01137, EC 2.7.4.6). Catalysed by nucleoside-diphosphate kinase: ndkA.
(3) New starting compound: GDP => dGDP. dGDP + Thioredoxin disulfide + H2O <=> GDP + Thioredoxin (R02019, EC 1.17.4.1). Catalysed by ribonucleoside-diphosphate reductase alpha chain: nrdE; ribonucleoside-diphosphate reductase beta chain: nrdF2, nrdB.
(4) dGDP => dGTP. ATP + dGDP <=> ADP + dGTP (R01857, EC 2.7.4.6). Catalysed by nucleoside-diphosphate kinase: ndkA.
(5) New starting compound: CDP => dCDP. dCDP + Thioredoxin disulfide + H2O <=> Thioredoxin + CDP (R02024, EC 1.17.4.1). Catalysed by ribonucleoside-diphosphate reductase alpha chain: nrdE; ribonucleoside-diphosphate reductase beta chain: nrdF2, nrdB.
(6) dCDP <=> dCTP. ATP + dCDP <=> ADP + dCTP (R02326, EC 2.7.4.6). Catalysed by nucleoside-diphosphate kinase: ndkA.
(7) New starting compound: UDP => dUDP. Reaction R02018 (nrdE, nrdF2, nrdB), as in step 1 of module M00938.
(8) dUDP <=> dUTP. Reaction R02331 (ndkA), as in step 2 of module M00938.

[Further reactions]
  L-Glutamine => Carbamoyl phosphate. 2 ATP + L-Glutamine + HCO3- + H2O <=> 2 ADP + Orthophosphate + L-Glutamate + Carbamoyl phosphate (R00575, EC 6.3.5.5). Catalysed by carbamoyl-phosphate synthase large subunit: carB (MAA44156_01074); carbamoyl-phosphate synthase small subunit: carA (MAA44156_01073).
  Carbamoyl phosphate => N-Carbamoyl-L-aspartate. Carbamoyl phosphate + L-Aspartate <=> Orthophosphate + N-Carbamoyl-L-aspartate (R01397, EC 2.1.3.2). Catalysed by aspartate carbamoyltransferase catalytic subunit: pyrB (MAA44156_01070).
  N-Carbamoyl-L-aspartate <=> (S)-Dihydroorotate. (S)-Dihydroorotate + H2O <=> N-Carbamoyl-L-aspartate (R01993, EC 3.5.2.3). Catalysed by dihydroorotase: pyrC (MAA44156_01071).
  (S)-Dihydroorotate <=> Orotate. (S)-Dihydroorotate + Quinone <=> Orotate + Hydroquinone (R01868, EC 1.3.5.2). Catalysed by dihydroorotate dehydrogenase: pyrD (MAA44156_02104).
  Orotate + 5-Phospho-alpha-D-ribose 1-diphosphate <=> Orotidine 5'-phosphate. Orotidine 5'-phosphate + Diphosphate <=> Orotate + 5-Phospho-alpha-D-ribose 1-diphosphate (R01870, EC 2.4.2.10). Catalysed by orotate phosphoribosyltransferase: pyrE (MAA44156_04232).
  Uracil => UMP. UMP + Diphosphate <=> Uracil + 5-Phospho-alpha-D-ribose 1-diphosphate (R00966, EC 2.4.2.9). Catalysed by uracil phosphoribosyltransferase: upp (MAA44156_03731); pyrimidine operon attenuation protein / uracil phosphoribosyltransferase: pyrR (MAA44156_01069).
  dUMP => dUDP. ATP + dUMP <=> ADP + dUDP (R02098, EC 2.7.4.9). Catalysed by dTMP kinase: tmk.
  Deoxyuridine <=> Uracil. Deoxyuridine + Orthophosphate <=> Uracil + 2-Deoxy-D-ribose 1-phosphate (R02484, EC 2.4.2.4). Catalysed by thymidine phosphorylase: pdp (MAA44156_03739).
  Thymidine <=> Thymine + 2-Deoxy-D-ribose 1-phosphate. Thymidine + Orthophosphate <=> Thymine + 2-Deoxy-D-ribose 1-phosphate (R01570, EC 2.4.2.4). Catalysed by thymidine phosphorylase: pdp.
  dTTP => dTMP. dTTP + H2O <=> dTMP + Diphosphate (R11323, EC 3.6.1.9, 3.6.1.-). Catalysed by nucleoside triphosphate diphosphatase: mazG (MAA44156_03102); nucleoside triphosphate pyrophosphatase: maf (MAA44156_03698).
  UTP => UMP. UTP + H2O <=> UMP + Diphosphate (R00662, EC 3.6.1.9, 3.6.1.-). Catalysed by nucleoside triphosphate diphosphatase: mazG; nucleoside triphosphate pyrophosphatase: maf.
  CTP => CMP. CTP + H2O <=> CMP + Diphosphate (R00515, EC 3.6.1.9, 3.6.1.-). Catalysed by nucleoside triphosphate diphosphatase: mazG; nucleoside triphosphate pyrophosphatase: maf.
  CMP <=> CDP. ATP + CMP <=> ADP + CDP (R00512, EC 2.7.4.25). Catalysed by CMP/dCMP kinase: cmk (MAA44156_01383).
  dCMP <=> dCDP. ATP + dCMP <=> ADP + dCDP (R01665, EC 2.7.4.25). Catalysed by CMP/dCMP kinase: cmk.
  2'-Deoxy-5-hydroxymethylcytidine-5'-diphosphate => 2'-Deoxy-5-hydroxymethylcytidine-5'-triphosphate. 2'-Deoxy-5-hydroxymethylcytidine-5'-diphosphate + ATP <=> 2'-Deoxy-5-hydroxymethylcytidine-5'-triphosphate + ADP (R00139, EC 2.7.4.6). Catalysed by nucleoside-diphosphate kinase: ndkA.
  Deoxycytidine => Deoxyuridine. Deoxycytidine + H2O <=> Deoxyuridine + Ammonia (R02485, EC 3.5.4.5). Catalysed by cytidine deaminase: cdd (MAA44156_03740).
  dCTP => dUTP. dCTP + H2O <=> dUTP + Ammonia (R02325, EC 3.5.4.13). Catalysed by dCTP deaminase: dcd (MAA44156_04268).
  Cytidine => Uridine. Cytidine + H2O <=> Uridine + Ammonia (R01878, EC 3.5.4.5). Catalysed by cytidine deaminase: cdd.

[Modules complete in this genome]
  Pyrimidine ribonucleotide biosynthesis, UMP => UDP/UTP,CDP/CTP (M00052)
  Deoxyribonucleotide biosynthesis, ADP/GDP/CDP/UDP => dATP/dGTP/dCTP/dUTP (M00053)
  Pyrimidine deoxyribonucleotide biosynthesis, UDP => dTTP (M00938)
